Cardiolipin Biosynthesis CL(12:0/15:1(11Z)/15:1(9Z)/26:1(11Z)) (SMP0006166, PW006964)

Organism: Saccharomyces cerevisiae
Category: Metabolite Pathway / Metabolic

Description:
The biosynthesis of cardiolipin (CL) begins in the endoplasmic reticulum. Glycerone phosphate interacts with an NADPH resulting in the release of NADP and glycerol 3-phosphate. Glycerol 3-phosphate reacts with glycerol-3-phosphate O-acyltransferase resulting in the release of 1-acyl-sn-glycerol 3-phosphate (lysophosphatidic acid or LysoPA). The resulting compound reacts with an acyl-CoA via lysophosphatidate acyltransferase, resulting in the release of a phosphatidic acid (PA or 1,2-diacyl-sn-glycerol 3-phosphate). Phosphatidic acid is transported to the mitochondrial outer membrane. Once in, it gets transported into the mitochondrial inner membrane. The phosphatidic acid reacts with cytidine triphosphate through a phosphatidate cytidyltransferase resulting in the release of a CDP-diacylglycerol (CDP-DG). The resulting compound reacts with a glycerol 3-phosphate through a CDP-diacylglycerol-glycerol-3-phosphate 3-phosphatidyltransferase resulting in the release of cytidine monophosphate and phosphatidylglycerophosphate (PGP). PGP reacts with phosphatidylglycerophosphatase GEP4 resulting in the release of phosphatidylglycerol (PG). PG reacts with a CDP-DG through a cardiolipin synthase resulting in the release of CL and cytidine monophosphate. Cardiolipin remodelling begins with the removal of an acyl chain to form 1-monolysocardiolipin (1-MLCL) via the lipase Cld1p. This is followed by the enzyme Taz1p transferring an acyl chain from a phospholipid (e.g. phosphatidylcholine) to reform cardiolipin.

Reactions:
1. Hydrogen Ion + Glycerone phosphate + NADPH => NADP + Glycerol 3-phosphate
2. (2E)-Hexadecenoyl-CoA + Glycerol 3-phosphate => Coenzyme A + 1-palmitoylglycerol 3-phosphate; enzyme: Glycerol-3-phosphate O-acyltransferase (GPT2, SCT1)
3. Palmityl-CoA + 1-palmitoylglycerol 3-phosphate => Coenzyme A + PA(12:0/15:1(11Z)); enzyme: oleoyl-CoA: lysophosphatidate acyltransferase (LOA1, ALE1, TGL4, SLC1, TGL5)
4. Transport: PA(12:0/15:1(11Z)) [Mitochondrial Outer Membrane] => PA(12:0/15:1(11Z)) [Inner Membrane]; transporter: Ups1/Mdm35p heterodimer (UPS1, MDM35)
5. Transport: PA(12:0/15:1(11Z)) [Endoplasmic Reticulum] => PA(12:0/15:1(11Z)) [Mitochondrial Outer Membrane]; transporter: ERMES COMPLEX (MMM1, MDM12, MDM10, MDM34)
6. Cytidine triphosphate + Hydrogen Ion + PA(12:0/15:1(11Z)) => CDP-DG(12:0/15:1(11Z)) + Pyrophosphate; enzyme: Phosphatidate cytidylyltransferase (CDS1, TAM41); EC 2.7.7.41
7. CDP-DG(12:0/15:1(11Z)) + Glycerol 3-phosphate => Cytidine monophosphate + PGP(16:0/16:0) + Hydrogen Ion; enzyme: CDP-diacylglycerol--glycerol-3-phosphate 3-phosphatidyltransferase (PGS1); EC 2.7.8.5
8. Water + PGP(16:0/16:0) => PG(16:0/16:0) + Phosphate; enzyme: Phosphatidylglycerophosphatase GEP4, mitochondrial (GEP4); EC 3.1.3.27
9. CDP-DG(15:1(9Z)/26:1(11Z)) + PG(16:0/16:0) => Cytidine monophosphate + CL(12:0/15:1(11Z)/15:1(9Z)/26:1(11Z)) + Hydrogen Ion; enzyme: Cardiolipin synthase (CMP-forming) (CRD1); EC 2.7.8.41
10. CL(12:0/15:1(11Z)/15:1(9Z)/26:1(11Z)) => CL(12:0/15:1(11Z)/15:1(9Z)/26:1(11Z)) (the change is not specified)
11. CL(12:0/15:1(11Z)/15:1(9Z)/26:1(11Z)) => 1-MLCL(0:0/16:0/16:0/16:0); enzyme: lipase Cldp1 (CENPK1137D_3078)
12. 1-MLCL(0:0/16:0/16:0/16:0) => 2-MLCL(16:0/16:0/16:0/0:0)
13. 2-MLCL(16:0/16:0/16:0/0:0) => 2-MLCL(16:0/16:0/16:0/0:0) (the change is not specified)
14. 2-MLCL(16:0/16:0/16:0/0:0) => CL(12:0/15:1(11Z)/15:1(9Z)/26:1(11Z)); enzyme: transacylase Taz1p (CENPK1137D_1833)

Proteins:
Glycerol-3-phosphate O-acyltransferase 2 (GPT2, P36148); Glycerol-3-phosphate O-acyltransferase 1 (SCT1, P32784); acyl-CoA:lyso-phospholipid acyltransferase (ALE1, Q08548); Probable 1-acyl-sn-glycerol-3-phosphate acyltransferase (SLC1, P33333); Lipase 4 (TGL4, P36165); Lysophosphatidic acid:oleoyl-CoA acyltransferase 1 (LOA1, Q06508); Lipase 5 (TGL5, Q12043); CDP-diacylglycerol--glycerol-3-phosphate 3-phosphatidyltransferase (PGS1, P25578); Phosphatidate cytidylyltransferase, mitochondrial (TAM41, P53230); Phosphatidylglycerophosphatase GEP4, mitochondrial (GEP4, P38812); Protein UPS1, mitochondrial (UPS1, Q05776); Mitochondrial distribution and morphology protein 34 (MDM34, P53083); Phosphatidate cytidylyltransferase (CDS1, P38221); Mitochondrial distribution and morphology protein 35 (MDM35, O60200); Maintenance of mitochondrial morphology protein 1 (MMM1, P41800); Mitochondrial distribution and morphology protein 10 (MDM10, P18409); Mitochondrial distribution and morphology protein 12 (MDM12, Q92328); Cardiolipin synthase (CMP-forming) (CRD1, Q07560); lipase Cldp1 (CENPK1137D_3078, N1P9W4); transacylase Taz1p (CENPK1137D_1833, N1NWI7)

Metabolites:
(2E)-Hexadecenoyl-CoA; 1-MLCL(0:0/16:0/16:0/16:0); 1-palmitoylglycerol 3-phosphate; 2-MLCL(16:0/16:0/16:0/0:0); CDP-DG(12:0/15:1(11Z)); CDP-DG(15:1(9Z)/26:1(11Z)); CL(12:0/15:1(11Z)/15:1(9Z)/26:1(11Z)); Coenzyme A; Cytidine monophosphate; Cytidine triphosphate; Glycerol 3-phosphate; Glycerone phosphate; Hydrogen Ion; NADP; NADPH; PA(12:0/15:1(11Z)); PG(16:0/16:0); PGP(16:0/16:0); Palmityl-CoA; Phosphate; Pyrophosphate; Water

References:
PMID 8196651, PMID 7961476, PMID 15210723, PMID 7476212, PMID 8789261, PMID 9169874, PMID 11544256, PMID 8196765, PMID 24374639, PMID 7608137, PMID 1332308, PMID 8972579, PMID 8203164